One subsystem of 1953132.0 (lanl/friendlyNets), a genome-scale metabolic model of Armatimonadetes bacterium UBA5352: 13 reactions and 14 genes.
The model file names no subsystems; reactions are grouped by the subsystem or pathway that their identifiers have in BiGG, VMH, KEGG or MetaCyc, so a group may be only a fragment of its pathway.

1. acetyl-CoA:L-serine O-acetyltransferase, EC 2.3.1.30
   Acetyl-CoA + L-Serine → CoA + O-Acetyl-L-serine  (cytosol)
   Genes: MCX8052835.1

2. O3-acetyl-L-serine:hydrogen-sulfide 2-amino-2-carboxyethyltransferase, EC 2.5.1.47, 2.5.1.65
   H2S + O-Acetyl-L-serine → Acetate + L-Cysteine  (cytosol)
   Genes: MCX8053372.1 or MCX8053540.1 or MCX8053418.1

3. L-Cysteine:2-oxoglutarate aminotransferase, EC 2.6.1.1, 2.6.1.3
   2-Oxoglutarate + L-Cysteine ⇌ Mercaptopyruvate + L-Glutamate  (cytosol)
   Genes: MCX8053478.1 or MCX8052758.1

4. O-Succinyl-L-homoserine succinate-lyase (adding cysteine), EC 2.5.1.48, 4.2.99.9
   L-Cysteine + O-Succinyl-L-homoserine ⇌ (2R)-2-azaniumyl-4-{[(2R)-2-azaniumyl-2-carboxylatoethyl]sulfanyl}butanoate + Succinate + H+  (cytosol)
   Genes: MCX8053748.1 or MCX8053419.1

5. RXN-721
   L-Cysteine + O-Acetyl-L-homoserine → Acetate + H+ + (2R)-2-azaniumyl-4-{[(2R)-2-azaniumyl-2-carboxylatoethyl]sulfanyl}butanoate  (cytosol)

6. S-methyl-5'-thioadenosine:phosphate S-methyl-5-thio-alpha-D-ribosyl-transferase, EC 2.4.2.28
   5-Methylthioadenosine + Phosphate ⇌ Adenine + methylthioribose-1-phosphate  (cytosol)
   Genes: MCX8052555.1 or MCX8052738.1

7. O4-succinyl-L-homoserine:hydrogen sulfide S-(3-amino-3-carboxypropyl)transferase, EC 2.5.1.-, 2.5.1.48
   O-Succinyl-L-homoserine + H2S → Succinate + Homocysteine  (cytosol)
   Genes: MCX8053748.1 or MCX8053419.1

8. 5-Methyltetrahydrofolate:L-homocysteine S-methyltransferase, EC 2.1.1.13
   Homocysteine + 5-Methyltetrahydrofolate ⇌ L-Methionine + Tetrahydrofolate  (cytosol)
   Genes: MCX8052568.1

9. L-methionine:oxidized-thioredoxin S-oxidoreductase, EC 1.8.4.13, 1.8.4.14
   L-Methionine + H2O + trdox ⇌ L-Methionine S-oxide + trdrd  (cytosol)
   Genes: MCX8052684.1

10. O-acetyl-L-homoserine acetate-lyase (L-homocysteine forming)
   O-Acetyl-L-homoserine + H2S2O3 + trdrd → Acetate + H+ + Sulfite + Homocysteine + trdox  (cytosol)
   Genes: MCX8053748.1 or MCX8053419.1

11. S-Adenosyl-L-homocysteine hydrolase, EC 3.3.1.1
   H2O + S-Adenosyl-homocysteine ⇌ Homocysteine + Adenosine  (cytosol)
   Genes: MCX8053603.1

12. Acetyl-CoA:L-homoserine O-acetyltransferase, EC 2.3.1.31
   Acetyl-CoA + L-Homoserine → CoA + O-Acetyl-L-homoserine  (cytosol)
   Genes: MCX8053747.1

13. O-acetyl-L-homoserine:hydrogen sulfide S-(3-amino-3-carboxypropyl)transferase, EC 2.5.1.49, 4.2.99.10
   H2S + O-Acetyl-L-homoserine → Acetate + Homocysteine  (cytosol)
   Genes: MCX8053748.1 or MCX8053419.1

Genes: MCX8052835.1, MCX8053372.1, MCX8053540.1, MCX8053418.1, MCX8052555.1, MCX8052738.1, MCX8053748.1, MCX8053419.1, MCX8053478.1, MCX8052758.1, MCX8052684.1, MCX8053747.1, MCX8052568.1, MCX8053603.1

Subsystem: Cysteine and methionine metabolism